Pathway: Metabolic pathways - Nocardia sp. CS682 (part 9 of 10)
KEGG pathway noz01100
Organism: Nocardia sp. CS682 (Prokaryotes > Bacteria > Actinomycetota > Nocardia)
Derived from the reference map by orthology, which does not show that the pathway is active here.

Further reactions
  Links Enzyme N6-(lipoyl)lysine + 4-Methyl-2-oxopentanoate and [Dihydrolipoyllysine-residue (2-methylpropanoyl)transferase] S-(3-methylbutanoyl)dihydrolipoyllysine. 4-Methyl-2-oxopentanoate + Enzyme N6-(lipoyl)lysine <=> [Dihydrolipoyllysine-residue (2-methylpropanoyl)transferase] S-(3-methylbutanoyl)dihydrolipoyllysine + CO2 (R01702, EC 1.2.4.4). Catalysed by 2-oxoisovalerate dehydrogenase E1 component subunit alpha: pdhA; 2-oxoisovalerate dehydrogenase E1 component subunit beta: DMB37_26880; 2-oxoisovalerate dehydrogenase E1 component: DMB37_06945.
  L-Alanine <=> Pyruvate. L-Alanine + NAD+ + H2O <=> Pyruvate + Ammonia + NADH + H+ (R00396, EC 1.4.1.1). Catalysed by alanine dehydrogenase: ald (DMB37_31530), ald (DMB37_37905).
  L-Alanine <=> D-Alanine (R00401, EC 5.1.1.1). Catalysed by alanine racemase: DMB37_25960.
  Formate <=> Oxalate. Oxalate <=> Formate + CO2 (R00522, EC 4.1.1.2). Catalysed by oxalate decarboxylase: DMB37_20760.
  L-Citrulline <=> L-Arginine. L-Arginine + H2O <=> L-Citrulline + Ammonia (R00552, EC 3.5.3.6). Catalysed by arginine deiminase: arcA (DMB37_16095).
  N(omega)-Hydroxyarginine <=> Nitric oxide. 2 N(omega)-Hydroxyarginine + Reduced flavodoxin + 2 Oxygen <=> 2 L-Citrulline + 2 Nitric oxide + Oxidized flavodoxin + 2 H2O (R11713, EC 1.14.14.47). Catalysed by nitric-oxide synthase, bacterial: DMB37_22015.
  4-Guanidinobutanamide <=> 4-Guanidinobutanoate. 4-Guanidinobutanamide + H2O <=> 4-Guanidinobutanoate + Ammonia (R03180, EC 3.5.1.4). Catalysed by amidase: DMB37_23165, DMB37_27875, DMB37_30450, DMB37_36390, DMB37_37920.
  D-Arginine <=> 5-Guanidino-2-oxopentanoate. D-Arginine + H2O + Oxygen <=> 5-Guanidino-2-oxopentanoate + Ammonia + Hydrogen peroxide (R02923, EC 1.4.3.3). Catalysed by D-amino-acid oxidase: DMB37_09175.
  L-Arginine <=> N(omega)-Hydroxyarginine. 2 L-Arginine + 2 Reduced flavodoxin + 2 Oxygen <=> 2 N(omega)-Hydroxyarginine + 2 Oxidized flavodoxin + 2 H2O (R11712, EC 1.14.14.47). Catalysed by nitric-oxide synthase, bacterial: DMB37_22015.
  L-Citrulline <=> L-Arginine. 2 L-Arginine + 3 Reduced flavodoxin + 4 Oxygen <=> 2 L-Citrulline + 2 Nitric oxide + 3 Oxidized flavodoxin + 4 H2O (R11711, EC 1.14.14.47). Catalysed by nitric-oxide synthase, bacterial: DMB37_22015.
  Indole <=> L-Tryptophan. L-Serine + Indole <=> L-Tryptophan + H2O (R00674, EC 4.2.1.20). Catalysed by tryptophan synthase alpha chain: DMB37_32900; tryptophan synthase beta chain: trpB.
  Pyridoxal phosphate <=> Pyridoxamine phosphate. Pyridoxamine phosphate + H2O + Oxygen <=> Pyridoxal phosphate + Ammonia + Hydrogen peroxide (R00277, EC 1.4.3.5). Catalysed by pyridoxamine 5'-phosphate oxidase: pdxH.
  D-Gluconic acid <=> 6-Phospho-D-gluconate. ATP + D-Gluconic acid <=> ADP + 6-Phospho-D-gluconate (R01737, EC 2.7.1.12). Catalysed by gluconokinase: DMB37_38245.
  O-Phospho-L-serine <=> S-Sulfo-L-cysteine. O-Phospho-L-serine + Thiosulfate <=> S-Sulfo-L-cysteine + Orthophosphate (R12092, EC 2.8.5.1). Catalysed by S-sulfo-L-cysteine synthase (3-phospho-L-serine-dependent): DMB37_03710.
  Thiamine <=> 5-(2-Hydroxyethyl)-4-methylthiazole + 4-Amino-5-hydroxymethyl-2-methylpyrimidine. Thiamine + H2O <=> 4-Amino-5-hydroxymethyl-2-methylpyrimidine + 5-(2-Hydroxyethyl)-4-methylthiazole + H+ (R02133, EC 3.5.99.2). Catalysed by thiaminase (transcriptional activator TenA): DMB37_30555.
  4-Amino-5-aminomethyl-2-methylpyrimidine <=> 4-Amino-5-hydroxymethyl-2-methylpyrimidine. 4-Amino-5-aminomethyl-2-methylpyrimidine + H2O <=> 4-Amino-5-hydroxymethyl-2-methylpyrimidine + Ammonia (R09993, EC 3.5.99.2). Catalysed by thiaminase (transcriptional activator TenA): DMB37_30555.
  Tryptamine <=> Indole-3-acetaldehyde. Tryptamine + H2O + Oxygen <=> Indole-3-acetaldehyde + Ammonia + Hydrogen peroxide (R02173, EC 1.4.3.4). Catalysed by monoamine oxidase: DMB37_08455, DMB37_27810, DMB37_28565, DMB37_35965, DMB37_36910.
  Androstenedione <=> Androsta-1,4-diene-3,17-dione. Androstenedione + Acceptor <=> Androsta-1,4-diene-3,17-dione + Reduced acceptor (R09884, EC 1.3.99.4). Catalysed by 3-oxosteroid 1-dehydrogenase: DMB37_06020, DMB37_23555.
  Androsta-1,4-diene-3,17-dione <=> 9alpha-Hydroxyandrosta-1,4-diene-3,17-dione. Androsta-1,4-diene-3,17-dione + 2 Reduced ferredoxin + 2 H+ + Oxygen <=> 9alpha-Hydroxyandrosta-1,4-diene-3,17-dione + 2 Oxidized ferredoxin + H2O (R09860, EC 1.14.15.30). Catalysed by 3-ketosteroid 9alpha-monooxygenase subunit A: DMB37_23605; 3-ketosteroid 9alpha-monooxygenase subunit B: DMB37_16935, DMB37_40335.
  3-Hydroxy-9,10-secoandrosta-1,3,5(10)-triene-9,17-dione <=> 3,4-Dihydroxy-9,10-secoandrosta-1,3,5(10)-triene-9,17-dione. 3-Hydroxy-9,10-secoandrosta-1,3,5(10)-triene-9,17-dione + Reduced FMN + Oxygen <=> 3,4-Dihydroxy-9,10-secoandrosta-1,3,5(10)-triene-9,17-dione + FMN + H2O (R09819, EC 1.14.14.12). Catalysed by 3-hydroxy-9,10-secoandrosta-1,3,5(10)-triene-9,17-dione monooxygenase: DMB37_23600; 3-hydroxy-9,10-secoandrosta-1,3,5(10)-triene-9,17-dione monooxygenase reductase component: DMB37_23585, DMB37_37240.
  3,4-Dihydroxy-9,10-secoandrosta-1,3,5(10)-triene-9,17-dione <=> 3-Hydroxy-5,9,17-trioxo-4,5:9,10-disecoandrosta-1(10),2-dien-4-oate. 3,4-Dihydroxy-9,10-secoandrosta-1,3,5(10)-triene-9,17-dione + Oxygen <=> 3-Hydroxy-5,9,17-trioxo-4,5:9,10-disecoandrosta-1(10),2-dien-4-oate (R04597, EC 1.13.11.25). Catalysed by 3,4-dihydroxy-9,10-secoandrosta-1,3,5(10)-triene-9,17-dione 4,5-dioxygenase: DMB37_23590.
  3-Hydroxy-5,9,17-trioxo-4,5:9,10-disecoandrosta-1(10),2-dien-4-oate <=> 3-[(3aS,4S,7aS)-7a-Methyl-1,5-dioxo-octahydro-1H-inden-4-yl]propanoate. 3-Hydroxy-5,9,17-trioxo-4,5:9,10-disecoandrosta-1(10),2-dien-4-oate + H2O <=> 3-[(3aS,4S,7aS)-7a-Methyl-1,5-dioxo-octahydro-1H-inden-4-yl]propanoate + (2Z,4Z)-2-Hydroxyhexa-2,4-dienoate (R09883, EC 3.7.1.17). Catalysed by 4,5:9,10-diseco-3-hydroxy-5,9,17-trioxoandrosta-1(10),2-diene-4-oate hydrolase: DMB37_23595.
  3-[(3aS,4S,7aS)-7a-Methyl-1,5-dioxo-octahydro-1H-inden-4-yl]propanoate <=> 3-[(3aS,4S,7aS)-7a-Methyl-1,5-dioxo-octahydro-1H-inden-4-yl]propanoyl-CoA. ATP + 3-[(3aS,4S,7aS)-7a-Methyl-1,5-dioxo-octahydro-1H-inden-4-yl]propanoate + CoA <=> AMP + Diphosphate + 3-[(3aS,4S,7aS)-7a-Methyl-1,5-dioxo-octahydro-1H-inden-4-yl]propanoyl-CoA (R10769, EC 6.2.1.41). Catalysed by HIP---CoA ligase: DMB37_23675.
  Thymine <=> Thymidine. Thymidine + Orthophosphate <=> Thymine + 2-Deoxy-D-ribose 1-phosphate (R01570, EC 2.4.2.4). Catalysed by thymidine phosphorylase: DMB37_26420.
  dTTP <=> dTMP. dTTP + H2O <=> dTMP + Diphosphate (R11323, EC 3.6.1.9, 3.6.1.-). Catalysed by nucleoside triphosphate diphosphatase: DMB37_15880; nucleoside triphosphate pyrophosphatase: DMB37_26710.
  Thymidine <=> dTMP. dTMP + H2O <=> Thymidine + Orthophosphate (R01569, EC 3.1.3.5). Catalysed by 5'-nucleotidase: DMB37_39325; 5'-nucleotidase: DMB37_18810.
  7,8-Diaminononanoate <=> 8-Amino-7-(carboxyamino)nonanoate. 7,8-Diaminononanoate + CO2 <=> 8-Amino-7-(carboxyamino)nonanoate (R12933, EC 6.3.3.3). Catalysed by dethiobiotin synthetase: DMB37_32650.
  Pimeloyl-CoA <=> 6-Carboxyhex-2-enoyl-CoA. Pimeloyl-CoA + NAD+ <=> 6-Carboxyhex-2-enoyl-CoA + NADH + H+ (R05311, EC 1.3.1.62). Catalysed by pimeloyl-CoA dehydrogenase large subunit: DMB37_14090; pimeloyl-CoA dehydrogenase small subunit: DMB37_14085, DMB37_19205.
  3-Hydroxypimeloyl-CoA <=> 3-Oxopimeloyl-CoA. 3-Hydroxypimeloyl-CoA + NAD+ <=> 3-Oxopimeloyl-CoA + NADH + H+ (R05305, EC 1.1.1.35). Catalysed by 3-hydroxyacyl-CoA dehydrogenase / enoyl-CoA hydratase / 3-hydroxybutyryl-CoA epimerase: DMB37_22465.
  3-Oxopimeloyl-CoA <=> Glutaryl-CoA. 3-Oxopimeloyl-CoA + CoA <=> Glutaryl-CoA + Acetyl-CoA (R05586, EC 2.3.1.16). Catalysed by acetyl-CoA acyltransferase: DMB37_23700, DMB37_23765, DMB37_11495, DMB37_13720, DMB37_20165, DMB37_24360, DMB37_26235.
  Biotin <=> Biotinyl-5'-AMP. ATP + Biotin <=> Diphosphate + Biotinyl-5'-AMP (R01074, EC 6.3.4.15). Catalysed by BirA family transcriptional regulator, biotin operon repressor / biotin---[acetyl-CoA-carboxylase] ligase: DMB37_26730.
  Biotinyl-5'-AMP <=> Holo-[carboxylase]. Biotinyl-5'-AMP + Apo-[carboxylase] <=> AMP + Holo-[carboxylase] (R05145, EC 6.3.4.15). Catalysed by BirA family transcriptional regulator, biotin operon repressor / biotin---[acetyl-CoA-carboxylase] ligase: DMB37_26730.
  (S)-Allantoin <=> (R)(-)-Allantoin (R03925, EC 5.1.99.3). Catalysed by allantoin racemase: DMB37_33715.
  Urea <=> Urea-1-carboxylate. ATP + Urea + HCO3- <=> ADP + Orthophosphate + Urea-1-carboxylate (R00774, EC 6.3.4.6). Catalysed by urea/guanidine carboxylase: DMB37_16640.
  Urea-1-carboxylate <=> CO2. Urea-1-carboxylate + H2O <=> 2 CO2 + 2 Ammonia (R00005, EC 3.5.1.54). Catalysed by allophanate hydrolase: atzF (DMB37_22760).
  Urea <=> HCO3-. Urea + 2 H2O <=> HCO3- + 2 Ammonia (R13420, EC 3.5.1.5). Catalysed by urease subunit alpha: DMB37_40305; urease subunit beta: DMB37_40300; urease subunit gamma: DMB37_40295.
  HCO3- <=> CO2. HCO3- + H+ <=> CO2 + H2O (R10092, EC 4.2.1.1). Catalysed by carbonic anhydrase: DMB37_07955, DMB37_23380, DMB37_33035; carbonic anhydrase: DMB37_40285.
  ADP-glucose <=> alpha-Maltose 1-phosphate. ADP-glucose + D-Glucose 1-phosphate <=> ADP + alpha-Maltose 1-phosphate (R11530, EC 2.4.1.342). Catalysed by alpha-maltose-1-phosphate synthase: DMB37_14425.
  alpha-Maltose 1-phosphate <=> Amylose. alpha-Maltose 1-phosphate + Amylose(n) <=> Orthophosphate + Amylose(n+2) (R09994, EC 2.4.99.16). Catalysed by starch synthase (maltosyl-transferring): DMB37_27295.
  Starch <=> Dextrin. Starch <=> Dextrin + Maltose (R02112, EC 3.2.1.1). Catalysed by alpha-amylase: DMB37_00835.
  Maltodextrin <=> Maltose. Maltodextrin + H2O <=> Maltose (R11262, EC 3.2.1.1). Catalysed by alpha-amylase: DMB37_00835.
  Maltose <=> D-Glucose. Maltose + H2O <=> 2 D-Glucose (R00028, EC 3.2.1.20). Catalysed by alpha-glucosidase: DMB37_12145, DMB37_29330.
  6-Pyruvoyltetrahydropterin <=> 6-Lactoyl-5,6,7,8-tetrahydropterin. 6-Lactoyl-5,6,7,8-tetrahydropterin + NADP+ <=> 6-Pyruvoyltetrahydropterin + NADPH + H+ (R04285, EC 1.1.1.184). Catalysed by carbonyl reductase 1: DMB37_24865.
  7,8-Dihydrobiopterin <=> Sepiapterin. 7,8-Dihydrobiopterin + NADP+ <=> Sepiapterin + NADPH + H+ (R02975, EC 1.1.1.184). Catalysed by carbonyl reductase 1: DMB37_24865.
  Tetrahydrobiopterin <=> 4a-Hydroxytetrahydrobiopterin. L-Phenylalanine + Tetrahydrobiopterin + Oxygen <=> L-Tyrosine + 4a-Hydroxytetrahydrobiopterin (R07211, EC 1.14.16.1). Catalysed by phenylalanine-4-hydroxylase: DMB37_26325.
  4a-Hydroxytetrahydrobiopterin <=> Dihydrobiopterin. 4a-Hydroxytetrahydrobiopterin <=> Dihydrobiopterin + H2O (R04734, EC 4.2.1.96). Catalysed by 4a-hydroxytetrahydrobiopterin dehydratase: DMB37_14640.
  Tetrahydrobiopterin <=> 7,8-Dihydrobiopterin. Tetrahydrobiopterin + NADP+ <=> 7,8-Dihydrobiopterin + NADPH + H+ (R11765, EC 1.5.1.3). Catalysed by dihydrofolate reductase: DMB37_16590.
  Naringenin <=> Naringenin 7-O-beta-D-glucoside. Naringenin 7-O-beta-D-glucoside + H2O <=> Naringenin + beta-D-Glucose (R13081, EC 3.2.1.21). Catalysed by beta-glucosidase: DMB37_22700; beta-glucosidase: DMB37_00405, DMB37_04675, DMB37_15270, DMB37_20400, DMB37_28075.
  Tyramine <=> 4-Hydroxyphenylacetaldehyde. Tyramine + H2O + Oxygen <=> 4-Hydroxyphenylacetaldehyde + Ammonia + Hydrogen peroxide (R02382, EC 1.4.3.21, 1.4.3.4). Catalysed by monoamine oxidase: DMB37_08455, DMB37_27810, DMB37_28565, DMB37_35965, DMB37_36910; primary-amine oxidase: DMB37_28100.
  1,3-Diaminopropane <=> 3-Aminopropanal. 1,3-Diaminopropane + Oxygen + H2O <=> 3-Aminopropanal + Ammonia + Hydrogen peroxide (R03139, EC 1.4.3.21). Catalysed by primary-amine oxidase: DMB37_28100.
  Ectoine <=> 5-Hydroxyectoine. Ectoine + 2-Oxoglutarate + Oxygen <=> 5-Hydroxyectoine + Succinate + CO2 (R08050, EC 1.14.11.55). Catalysed by ectoine hydroxylase: thpD (DMB37_05120).
  (S)-4-Hydroxymandelonitrile <=> Dhurrin. Dhurrin + H2O <=> (S)-4-Hydroxymandelonitrile + beta-D-Glucose (R10035, EC 3.2.1.21). Catalysed by beta-glucosidase: DMB37_22700; beta-glucosidase: DMB37_00405, DMB37_04675, DMB37_15270, DMB37_20400, DMB37_28075.
  Sphinganine <=> Dihydroceramide. Dihydroceramide + H2O <=> Fatty acid + Sphinganine (R06518, EC 3.5.1.23). Catalysed by neutral ceramidase: DMB37_24610.
  Phytosphingosine <=> Phytoceramide. Phytoceramide + H2O <=> Fatty acid + Phytosphingosine (R06528, EC 3.5.1.23). Catalysed by neutral ceramidase: DMB37_24610.
  Reduced FMN <=> FMN. Reduced FMN + NADP+ <=> FMN + NADPH + H+ (R05706, EC 1.5.1.38). Catalysed by FMN reductase: DMB37_19305.
  Reduced FMN <=> Dimethylbenzimidazole. Reduced FMN + Oxygen <=> Dimethylbenzimidazole + D-Erythrose 4-phosphate + H2O (R09083, EC 1.13.11.79). Catalysed by 5,6-dimethylbenzimidazole synthase: bluB (DMB37_13710).
  S-(Hydroxymethyl)glutathione <=> S-Formylglutathione. S-(Hydroxymethyl)glutathione + NAD+ <=> S-Formylglutathione + NADH + H+ (R06983, EC 1.1.1.284). Catalysed by S-(hydroxymethyl)glutathione dehydrogenase / alcohol dehydrogenase: DMB37_31245.
  D-Galacturonate <=> D-Galactaro-1,5-lactone. D-Galacturonate + NAD+ <=> D-Galactaro-1,5-lactone + NADH + H+ (R10841, EC 1.1.1.203). Catalysed by uronate dehydrogenase: DMB37_37925.
  Dopamine <=> 3,4-Dihydroxyphenylacetaldehyde. Dopamine + H2O + Oxygen <=> 3,4-Dihydroxyphenylacetaldehyde + Ammonia + Hydrogen peroxide (R04300, EC 1.4.3.21, 1.4.3.4). Catalysed by monoamine oxidase: DMB37_08455, DMB37_27810, DMB37_28565, DMB37_35965, DMB37_36910; primary-amine oxidase: DMB37_28100.
  3-Methoxytyramine <=> 3-Methoxy-4-hydroxyphenylacetaldehyde. 3-Methoxytyramine + H2O + Oxygen <=> 3-Methoxy-4-hydroxyphenylacetaldehyde + Hydrogen peroxide + Ammonia (R04890, EC 1.4.3.4). Catalysed by monoamine oxidase: DMB37_08455, DMB37_27810, DMB37_28565, DMB37_35965, DMB37_36910.
  5-Oxoproline <=> L-Glutamate. ATP + 5-Oxoproline + 2 H2O <=> ADP + Orthophosphate + L-Glutamate (R00251, EC 3.5.2.9). Catalysed by 5-oxoprolinase (ATP-hydrolysing) subunit A: DMB37_20955.
  Propanoate <=> Propanoyl-CoA. ATP + Propanoate + CoA <=> AMP + Diphosphate + Propanoyl-CoA (R00925, EC 6.2.1.1). Catalysed by acetyl-CoA synthetase: DMB37_10135, acs.
  Propanoate <=> Propanoyl phosphate. ATP + Propanoate <=> ADP + Propanoyl phosphate (R01353, EC 2.7.2.1). Catalysed by acetate kinase: DMB37_18780.
  D-Tagatose 6-phosphate <=> D-Tagatose 1,6-bisphosphate. D-Tagatose 6-phosphate + ATP <=> D-Tagatose 1,6-bisphosphate + ADP (R03236, EC 2.7.1.11). Catalysed by 6-phosphofructokinase 2: DMB37_39845; ATP-dependent phosphofructokinase / diphosphate-dependent phosphofructokinase: DMB37_10830.
  D-Tagatose 6-phosphate <=> D-Tagatose 1,6-bisphosphate. CTP + D-Tagatose 6-phosphate <=> CDP + D-Tagatose 1,6-bisphosphate (R03237, EC 2.7.1.11). Catalysed by 6-phosphofructokinase 2: DMB37_39845.
  D-Tagatose 6-phosphate <=> D-Tagatose 1,6-bisphosphate. UTP + D-Tagatose 6-phosphate <=> UDP + D-Tagatose 1,6-bisphosphate (R03238, EC 2.7.1.11). Catalysed by 6-phosphofructokinase 2: DMB37_39845.
  D-Tagatose 6-phosphate <=> D-Tagatose 1,6-bisphosphate. ITP + D-Tagatose 6-phosphate <=> IDP + D-Tagatose 1,6-bisphosphate (R03239, EC 2.7.1.11). Catalysed by 6-phosphofructokinase 2: DMB37_39845.
  myo-Inositol 4-phosphate <=> myo-Inositol. myo-Inositol 4-phosphate + H2O <=> myo-Inositol + Orthophosphate (R01186, EC 3.1.3.25). Catalysed by myo-inositol-1(or 4)-monophosphatase: DMB37_07365, DMB37_08320, DMB37_10050, DMB37_32830.
  Glycerone <=> Glycerol. Glycerol + NAD+ <=> Glycerone + NADH + H+ (R01034, EC 1.1.1.6). Catalysed by glycerol dehydrogenase: gldA (DMB37_15875).
  Agmatine <=> N-Carbamoylputrescine. Agmatine + H2O <=> N-Carbamoylputrescine + Ammonia (R01416, EC 3.5.3.12). Catalysed by agmatine deiminase: DMB37_23500.
  4-Aminobutyraldehyde <=> 4-Aminobutanoate. 4-Aminobutyraldehyde + NADP+ + H2O <=> 4-Aminobutanoate + NADPH + H+ (R01986, EC 1.2.1.3). Catalysed by aldehyde dehydrogenase (NAD+): DMB37_00275, DMB37_19735.
  4-Aminobutyraldehyde <=> 4-Aminobutanoate. 4-Aminobutyraldehyde + NAD+ + H2O <=> 4-Aminobutanoate + NADH + H+ (R02549, EC 1.2.1.3). Catalysed by aldehyde dehydrogenase (NAD+): DMB37_00275, DMB37_19735.
  N-Methylputrescine <=> 1-Methylpyrrolinium. N-Methylputrescine + Oxygen + H+ <=> 1-Methylpyrrolinium + Hydrogen peroxide + Ammonia (R04027, EC 1.4.3.21). Catalysed by primary-amine oxidase: DMB37_28100.
  Putrescine <=> N-Acetylputrescine. Acetyl-CoA + Putrescine <=> CoA + N-Acetylputrescine (R01154, EC 2.3.1.57). Catalysed by diamine N-acetyltransferase: DMB37_34170.
  Putrescine <=> 4-Aminobutyraldehyde. Putrescine + Pyruvate <=> 4-Aminobutyraldehyde + L-Alanine (R08714, EC 2.6.1.113). Catalysed by putrescine---pyruvate transaminase: DMB37_08625.
  L-Noradrenaline <=> 3,4-Dihydroxymandelaldehyde. L-Noradrenaline + H2O + Oxygen <=> 3,4-Dihydroxymandelaldehyde + Ammonia + Hydrogen peroxide (R02532, EC 1.4.3.4). Catalysed by monoamine oxidase: DMB37_08455, DMB37_27810, DMB37_28565, DMB37_35965, DMB37_36910.
  3,4-Dihydroxymandelaldehyde <=> L-Adrenaline. L-Adrenaline + H2O + Oxygen <=> 3,4-Dihydroxymandelaldehyde + Methylamine + Hydrogen peroxide (R02919, EC 1.4.3.4). Catalysed by monoamine oxidase: DMB37_08455, DMB37_27810, DMB37_28565, DMB37_35965, DMB37_36910.
  L-Metanephrine <=> 3-Methoxy-4-hydroxyphenylglycolaldehyde. L-Metanephrine + H2O + Oxygen <=> 3-Methoxy-4-hydroxyphenylglycolaldehyde + Hydrogen peroxide + Methylamine (R04894, EC 1.4.3.4). Catalysed by monoamine oxidase: DMB37_08455, DMB37_27810, DMB37_28565, DMB37_35965, DMB37_36910.
  3,4-Dihydroxymandelaldehyde <=> 3,4-Dihydroxyphenylethyleneglycol. 3,4-Dihydroxyphenylethyleneglycol + NAD+ <=> 3,4-Dihydroxymandelaldehyde + NADH + H+ (R04880, EC 1.1.1.1). Catalysed by S-(hydroxymethyl)glutathione dehydrogenase / alcohol dehydrogenase: DMB37_31245; alcohol dehydrogenase, propanol-preferring: DMB37_13060, DMB37_35865, DMB37_39305.
  L-Normetanephrine <=> 3-Methoxy-4-hydroxyphenylglycolaldehyde. L-Normetanephrine + H2O + Oxygen <=> 3-Methoxy-4-hydroxyphenylglycolaldehyde + Ammonia + Hydrogen peroxide (R04893, EC 1.4.3.4). Catalysed by monoamine oxidase: DMB37_08455, DMB37_27810, DMB37_28565, DMB37_35965, DMB37_36910.
  Creatinine <=> N-Methylhydantoin. Creatinine + H2O <=> N-Methylhydantoin + Ammonia (R02922, EC 3.5.4.21). Catalysed by cytosine/creatinine deaminase: DMB37_09390.
  L-Glutamate 5-semialdehyde <=> L-Glutamate. L-Glutamate 5-semialdehyde + NAD+ + H2O <=> L-Glutamate + NADH + H+ (R00245, EC 1.2.1.88). Catalysed by 1-pyrroline-5-carboxylate dehydrogenase: pruA.
  3'-Phosphoadenylyl sulfate <=> Adenylyl sulfate. 3'-Phosphoadenylyl sulfate + H2O <=> Adenylyl sulfate + Orthophosphate (R00508, EC 3.1.3.7). Catalysed by bifunctional oligoribonuclease and PAP phosphatase NrnA: DMB37_09255.
  UDP-L-arabinose <=> UDP-L-arabinofuranose (R09009, EC 5.4.99.9). Catalysed by UDP-galactopyranose mutase: glf.
  sn-Glycerol 3-phosphate <=> Glycerol. sn-Glycerol 3-phosphate + H2O <=> Glycerol + Orthophosphate (R00841, EC 3.1.3.21). Catalysed by glycerol-1-phosphatase: DMB37_33855.
  sn-Glycerol 3-phosphate <=> Glycerone phosphate. sn-Glycerol 3-phosphate + NAD+ <=> Glycerone phosphate + NADH + H+ (R00842, EC 1.1.1.94). Catalysed by glycerol-3-phosphate dehydrogenase (NAD(P)+): DMB37_10550.
  sn-Glycerol 3-phosphate <=> Glycerone phosphate. sn-Glycerol 3-phosphate + NADP+ <=> Glycerone phosphate + NADPH + H+ (R00844, EC 1.1.1.94). Catalysed by glycerol-3-phosphate dehydrogenase (NAD(P)+): DMB37_10550.
  sn-Glycerol 3-phosphate <=> Glycerol. ATP + Glycerol <=> ADP + sn-Glycerol 3-phosphate (R00847, EC 2.7.1.30). Catalysed by glycerol kinase: glpK (DMB37_26525), glpK (DMB37_27945), glpK (DMB37_27960).
  sn-Glycerol 3-phosphate <=> Glycerone phosphate. sn-Glycerol 3-phosphate + FAD <=> Glycerone phosphate + FADH2 (R00848, EC 1.1.5.3). Catalysed by glycerol-3-phosphate dehydrogenase: DMB37_26530, DMB37_27940, DMB37_29735.
  Acylglycerone phosphate <=> O-Alkylglycerone phosphate. Acylglycerone phosphate + Long-chain alcohol <=> O-Alkylglycerone phosphate + Long-chain acid anion (R04311, EC 2.5.1.26). Catalysed by alkyldihydroxyacetonephosphate synthase: DMB37_19085, DMB37_29745.
  1,2-Diacyl-sn-glycerol <=> Phosphatidate. ATP + 1,2-Diacyl-sn-glycerol <=> ADP + Phosphatidate (R02240, EC 2.7.1.107). Catalysed by diacylglycerol kinase (ATP): DMB37_29750.
  1,2-Diacyl-sn-glycerol <=> 1,2-Diacyl-3-alpha-D-glucosyl-sn-glycerol. UDP-glucose + 1,2-Diacyl-sn-glycerol <=> UDP + 1,2-Diacyl-3-alpha-D-glucosyl-sn-glycerol (R10850, EC 2.4.1.337). Catalysed by 1,2-diacylglycerol 3-alpha-glucosyltransferase: DMB37_02285.
  N-Acetyl-D-glucosamine 6-phosphate <=> D-Glucosamine 6-phosphate. N-Acetyl-D-glucosamine 6-phosphate + H2O <=> D-Glucosamine 6-phosphate + Acetate (R02059, EC 3.5.1.25). Catalysed by N-acetylglucosamine-6-phosphate deacetylase: DMB37_18155.
  N-Acetyl-D-glucosamine 6-phosphate <=> N-Acetylmuramic acid 6-phosphate. (R)-Lactate + N-Acetyl-D-glucosamine 6-phosphate <=> N-Acetylmuramic acid 6-phosphate + H2O (R08555, EC 4.2.1.126). Catalysed by N-acetylmuramic acid 6-phosphate etherase: murQ (DMB37_11615).
  cis-4-Hydroxy-D-proline <=> 1-Pyrroline-4-hydroxy-2-carboxylate. cis-4-Hydroxy-D-proline + Oxygen <=> 1-Pyrroline-4-hydroxy-2-carboxylate + Hydrogen peroxide (R04221, EC 1.4.3.3). Catalysed by D-amino-acid oxidase: DMB37_09175.
  3-(Methylthio)propanoate <=> 1,2-Dihydroxy-5-(methylthio)pent-1-en-3-one. 1,2-Dihydroxy-5-(methylthio)pent-1-en-3-one + Oxygen <=> 3-(Methylthio)propanoate + Formate + CO (R07363, EC 1.13.11.53). Catalysed by 1,2-dihydroxy-3-keto-5-methylthiopentene dioxygenase: DMB37_13425.
  1-Aminocyclopropane-1-carboxylate <=> 2-Oxobutanoate. 1-Aminocyclopropane-1-carboxylate + H2O <=> 2-Oxobutanoate + Ammonia (R00997, EC 3.5.99.7). Catalysed by 1-aminocyclopropane-1-carboxylate deaminase: DMB37_34470.
  Vitamin D3 <=> Calcidiol. Vitamin D3 + Oxygen + 2 Reduced ferredoxin + 2 H+ <=> Calcidiol + 2 Oxidized ferredoxin + H2O (R11458, EC 1.14.15.22). Catalysed by vitamin D 1,25-hydroxylase: DMB37_03450.
  Calcidiol <=> Calcitriol. Calcidiol + Oxygen + 2 Reduced ferredoxin + 2 H+ <=> Calcitriol + 2 Oxidized ferredoxin + H2O (R11459, EC 1.14.15.22). Catalysed by vitamin D 1,25-hydroxylase: DMB37_03450.
  Globotriaosylceramide <=> Globoside. H2O + Globoside <=> N-Acetyl-D-galactosamine + Globotriaosylceramide (R05963, EC 3.2.1.52). Catalysed by hexosaminidase: DMB37_04885, DMB37_16440, DMB37_35310.
  GM3 <=> GM2. GM2 + H2O <=> GM3 + N-Acetyl-D-galactosamine (R06004, EC 3.2.1.52). Catalysed by hexosaminidase: DMB37_04885, DMB37_16440, DMB37_35310.
  Ethanolamine <=> Acetaldehyde. Ethanolamine <=> Acetaldehyde + Ammonia (R00749, EC 4.3.1.7). Catalysed by ethanolamine ammonia-lyase large subunit: DMB37_08355; ethanolamine ammonia-lyase small subunit: DMB37_08350.
  CDP-diacylglycerol <=> Phosphatidylglycerophosphate. CDP-diacylglycerol + sn-Glycerol 3-phosphate <=> CMP + Phosphatidylglycerophosphate (R01801, EC 2.7.8.5). Catalysed by CDP-diacylglycerol---glycerol-3-phosphate 3-phosphatidyltransferase: pgsA (DMB37_08950).
  CDP-diacylglycerol + Phosphatidylglycerol <=> Cardiolipin. Phosphatidylglycerol + CDP-diacylglycerol <=> Cardiolipin + CMP (R02030, EC 2.7.8.41). Catalysed by cardiolipin synthase (CMP-forming): DMB37_39520.
  D-Glucose 6-phosphate <=> D-Glucose. ATP + D-Glucose <=> ADP + D-Glucose 6-phosphate (R00299, EC 2.7.1.2). Catalysed by glucokinase: DMB37_17740, DMB37_18150, DMB37_32005.
  D-Glucose 6-phosphate <=> D-Fructose 6-phosphate (R00771, EC 5.3.1.9). Catalysed by glucose-6-phosphate isomerase: DMB37_16510.
  D-Glucose 6-phosphate <=> 1D-myo-Inositol 3-phosphate (R07324, EC 5.5.1.4). Catalysed by myo-inositol-1-phosphate synthase: DMB37_20225.
  D-Ornithine <=> 5-Amino-2-oxopentanoic acid. D-Ornithine + H2O + Oxygen <=> 5-Amino-2-oxopentanoic acid + Ammonia + Hydrogen peroxide (R02457, EC 1.4.3.3). Catalysed by D-amino-acid oxidase: DMB37_09175.
  Lactosylceramide sulfate <=> Gangliotriaosylceramide-II3 sulfate. Gangliotriaosylceramide-II3 sulfate + H2O <=> Lactosylceramide sulfate + N-Acetyl-D-galactosamine (R12963, EC 3.2.1.52). Catalysed by hexosaminidase: DMB37_04885, DMB37_16440, DMB37_35310.
  Glutathione <=> Cys-Gly. Glutathione + H2O <=> Cys-Gly + L-Glutamate (R00494, EC 3.4.19.13). Catalysed by gamma-glutamyltranspeptidase / glutathione hydrolase: DMB37_07115, DMB37_11540, DMB37_28560, DMB37_33400, DMB37_35880.
  Cys-Gly <=> Glycine + L-Cysteine. Cys-Gly + H2O <=> L-Cysteine + Glycine (R00899, EC 3.4.11.1, 3.4.11.2). Catalysed by leucyl aminopeptidase: DMB37_31890; aminopeptidase N: pepN (DMB37_29360).
  Glutathione <=> (5-L-Glutamyl)-L-amino acid. Glutathione + L-Amino acid <=> Cys-Gly + (5-L-Glutamyl)-L-amino acid (R01262, EC 2.3.2.2). Catalysed by gamma-glutamyltranspeptidase / glutathione hydrolase: DMB37_07115, DMB37_11540, DMB37_28560, DMB37_33400, DMB37_35880.
  Glutathione <=> R-S-Glutathione. RX + Glutathione <=> Halide + R-S-Glutathione (R03522, EC 2.5.1.18). Catalysed by glutathione S-transferase: DMB37_15460.
  R-S-Glutathione <=> R-S-Cysteinylglycine. R-S-Glutathione + H2O <=> R-S-Cysteinylglycine + L-Glutamate (R03916, EC 2.3.2.2). Catalysed by gamma-glutamyltranspeptidase / glutathione hydrolase: DMB37_07115, DMB37_11540, DMB37_28560, DMB37_33400, DMB37_35880.
  R-S-Cysteinylglycine <=> S-Substituted L-cysteine. R-S-Cysteinylglycine + H2O <=> S-Substituted L-cysteine + Glycine (R04951, EC 3.4.11.1, 3.4.11.2). Catalysed by leucyl aminopeptidase: DMB37_31890; aminopeptidase N: pepN.
  Glutathione disulfide <=> Glutathione. Hydrogen peroxide + 2 Glutathione <=> Glutathione disulfide + 2 H2O (R00274, EC 1.11.1.9). Catalysed by glutathione peroxidase: DMB37_00320.
  L-Fucose <=> L-Fuculose (R03163, EC 5.3.1.25, 5.3.1.3). Catalysed by L-fucose/D-arabinose isomerase: DMB37_39095.
  L-Fucose <=> L-Fucono-1,5-lactone. L-Fucose + NAD+ <=> L-Fucono-1,5-lactone + NADH + H+ (R08926, EC 1.1.1.122). Catalysed by D-threo-aldose 1-dehydrogenase: DMB37_39220.
  L-Fucono-1,5-lactone <=> L-Fuconate. L-Fucono-1,5-lactone + H2O <=> L-Fuconate (R10689, EC 3.1.1.120). Catalysed by L-fucono-1,5-lactonase: DMB37_39230.
  Nitroalkane <=> Nitrite. Ethylnitronate + Oxygen + Reduced FMN <=> Acetaldehyde + Nitrite + FMN + H2O (R00025, EC 1.13.12.16). Catalysed by nitronate monooxygenase: DMB37_02495, DMB37_24990.
  Peptide <=> L-Proline. Peptide + H2O <=> L-Proline + Peptide (R00135, EC 3.4.11.5). Catalysed by proline iminopeptidase: pip (DMB37_06810), pip (DMB37_31685).
  (R)-Malate <=> Pyruvate. (R)-Malate + NAD+ <=> Pyruvate + CO2 + NADH + H+ (R00215, EC 1.1.1.83). Catalysed by tartrate dehydrogenase/decarboxylase / D-malate dehydrogenase: DMB37_37725.
  4-Hydroxy-2-oxoglutarate <=> Glyoxylate. 4-Hydroxy-2-oxoglutarate <=> Pyruvate + Glyoxylate (R00470, EC 4.1.3.42). Catalysed by 2-dehydro-3-deoxyphosphogluconate aldolase / (4S)-4-hydroxy-2-oxoglutarate aldolase: DMB37_33460.
  L-Asparagine <=> L-Aspartate. L-Asparagine + H2O <=> L-Aspartate + Ammonia (R00485, EC 3.5.1.1). Catalysed by L-asparaginase: ansB (DMB37_31320).
  Formamide <=> Ammonia. Formamide + H2O <=> Formate + Ammonia (R00524, EC 3.5.1.49). Catalysed by formamidase: DMB37_14020.
  Nitrile <=> Ammonia. Nitrile + 2 H2O <=> Carboxylate + Ammonia (R00540, EC 3.5.5.1). Catalysed by nitrilase: DMB37_12105.
  L-Asparagine <=> L-Aspartate. ATP + L-Aspartate + L-Glutamine + H2O <=> AMP + Diphosphate + L-Asparagine + L-Glutamate (R00578, EC 6.3.5.4). Catalysed by asparagine synthase (glutamine-hydrolysing): asnB (DMB37_03295), asnB (DMB37_16685), asnB (DMB37_31965), asnB (DMB37_35855), DMB37_36525.
  ITP <=> IMP. ITP + H2O <=> IMP + Diphosphate (R00720, EC 3.6.1.66). Catalysed by XTP/dITP diphosphohydrolase: rdgB; nucleoside triphosphate diphosphatase: DMB37_15880.
  ITP <=> IDP. ATP + IDP <=> ADP + ITP (R00722, EC 2.7.4.6). Catalysed by nucleoside-diphosphate kinase: DMB37_29795.
  Ethanol <=> Acetaldehyde. Ethanol + NADP+ <=> Acetaldehyde + NADPH + H+ (R00746, EC 1.1.1.2). Catalysed by alcohol dehydrogenase (NADP+): DMB37_17930.
  Ethanol <=> Acetaldehyde. Ethanol + NAD+ <=> Acetaldehyde + NADH + H+ (R00754, EC 1.1.1.1). Catalysed by S-(hydroxymethyl)glutathione dehydrogenase / alcohol dehydrogenase: DMB37_31245; alcohol dehydrogenase, propanol-preferring: DMB37_13060, DMB37_35865, DMB37_39305.
  Mannitol <=> D-Fructose. Mannitol + NAD+ <=> D-Fructose + NADH + H+ (R00868, EC 1.1.1.67). Catalysed by mannitol 2-dehydrogenase: DMB37_33960.
  Dolichyl phosphate D-mannose <=> GDP-mannose + Dolichyl phosphate. GDP-mannose + Dolichyl phosphate <=> GDP + Dolichyl phosphate D-mannose (R01009, EC 2.4.1.83). Catalysed by dolichol-phosphate mannosyltransferase: DMB37_24435.
  D-Ribose <=> D-Ribose 5-phosphate. ATP + D-Ribose <=> ADP + D-Ribose 5-phosphate (R01051, EC 2.7.1.15). Catalysed by ribokinase: DMB37_01690, DMB37_30020.
  Butanal <=> Butanoyl-CoA. Butanal + CoA + NAD+ <=> Butanoyl-CoA + NADH + H+ (R01172, EC 1.2.1.10). Catalysed by acetaldehyde dehydrogenase: DMB37_23570.
  O-Acetyl-L-homoserine <=> L-Homocysteine. O-Acetyl-L-homoserine + Hydrogen sulfide <=> L-Homocysteine + Acetate (R01287, EC 2.5.1.49). Catalysed by O-acetylhomoserine (thiol)-lyase: DMB37_26185.
  Acyl-[acyl-carrier protein] <=> trans-2,3-Dehydroacyl-[acyl-carrier protein]. Acyl-[acyl-carrier protein] + NADP+ <=> trans-2,3-Dehydroacyl-[acyl-carrier protein] + NADPH + H+ (R01404, EC 1.3.1.104). Catalysed by enoyl-[acyl-carrier protein] reductase III: DMB37_02610.
